CS_bin_14_pep (JianfengLiu1/Biohydrogen_GEMs_iMeta): Valine, leucine, and isoleucine metabolism
Organism: an organism or community that the file does not name
15 reactions and 9 genes.
The model file names no subsystems; reactions are grouped by the subsystem or pathway that their identifiers have in BiGG, VMH, KEGG or MetaCyc, so a group may be only a fragment of its pathway.

reaction | equation | compartment | EC | gene rule | PMID
ACLS: Acetolactate synthase | H+ + 2 Pyruvate => (S)-2-Acetolactate + CO2 | cytosol | 2.2.1.6 | CS_bin_14_GM001092 or CS_bin_14_GM001093 or CS_bin_14_GM001095 or CS_bin_14_GM001533 or (CS_bin_14_GM001092 and CS_bin_14_GM001093) or (CS_bin_14_GM001092 and CS_bin_14_GM001533) | -
KARA1: Ketol-acid reductoisomerase (2,3-dihydroxy-3-methylbutanoate) | (R)-2,3-Dihydroxy-3-methylbutanoate + NADP+ <=> (S)-2-Acetolactate + H+ + NADPH | cytosol | 1.1.1.383, 1.1.1.86 | CS_bin_14_GM001094 | -
DHAD1: Dihydroxy-acid dehydratase (2,3-dihydroxy-3-methylbutanoate) | (R)-2,3-Dihydroxy-3-methylbutanoate => 3-Methyl-2-oxobutanoate + H2O | cytosol | 4.2.1.9 | CS_bin_14_GM001091 | -
IPPS: 2-isopropylmalate synthase | 3-Methyl-2-oxobutanoate + Acetyl-CoA + H2O => 3-Carboxy-3-hydroxy-4-methylpentanoate + CoA + H+ | cytosol | 2.3.3.13 | CS_bin_14_GM000105 | -
IPPMIb: 2-isopropylmalate hydratase | 2-Isopropylmaleate + H2O <=> 3-Carboxy-3-hydroxy-4-methylpentanoate | cytosol | 4.2.1.33 | - | -
VALTA: Valine transaminase | 2-Oxoglutarate + L-Valine <=> 3-Methyl-2-oxobutanoate + L-Glutamate | cytosol | 2.6.1.42, 2.6.1.6 | CS_bin_14_GM001090 | -
ILETA: Isoleucine transaminase | 2-Oxoglutarate + L-Isoleucine <=> (S)-3-Methyl-2-oxopentanoate + L-Glutamate | cytosol | 2.6.1.42 | CS_bin_14_GM001090 | -
LEUTA: Leucine transaminase | 2-Oxoglutarate + L-Leucine <=> 4-Methyl-2-oxopentanoate + L-Glutamate | cytosol | 2.6.1.42, 2.6.1.6, 2.6.1.67 | CS_bin_14_GM001090 | -
IPMD: 3-isopropylmalate dehydrogenase | 3-Carboxy-2-hydroxy-4-methylpentanoate + NAD+ => 3-Carboxy-4-methyl-2-oxopentanoate + H+ + NADH | cytosol | 1.1.1.85 | - | -
OMCDC: 2-Oxo-4-methyl-3-carboxypentanoate decarboxylation | 3-Carboxy-4-methyl-2-oxopentanoate + H+ => 4-Methyl-2-oxopentanoate + CO2 | cytosol | 1.1.1.85 | none (spontaneous) | -
IPPMIa: 3-isopropylmalate dehydratase | 3-Carboxy-2-hydroxy-4-methylpentanoate <=> 2-Isopropylmaleate + H2O | cytosol | 4.2.1.33 | - | -
THRD_L: L-threonine deaminase | L-Threonine => 2-Oxobutanoate + Ammonium | cytosol | 4.3.1.19 | CS_bin_14_GM001296 | -
ACHBS: 2-aceto-2-hydroxybutanoate synthase | 2-Oxobutanoate + H+ + Pyruvate => (S)-2-Aceto-2-hydroxybutanoate + CO2 | cytosol | 2.2.1.6 | CS_bin_14_GM001092 or CS_bin_14_GM001093 or CS_bin_14_GM001095 or CS_bin_14_GM001533 or (CS_bin_14_GM001092 and CS_bin_14_GM001093) or (CS_bin_14_GM001092 and CS_bin_14_GM001533) | -
KARA2: Ketol-acid reductoisomerase (2-Acetolactate) | (S)-2-Aceto-2-hydroxybutanoate + H+ + NADPH <=> (R)-2,3-Dihydroxy-3-methylpentanoate + NADP+ | cytosol | 1.1.1.86 | CS_bin_14_GM001094 | -
DHAD2: Dihydroxy-acid dehydratase (2,3-dihydroxy-3-methylpentanoate) | (R)-2,3-Dihydroxy-3-methylpentanoate => (S)-3-Methyl-2-oxopentanoate + H2O | cytosol | 4.2.1.9 | CS_bin_14_GM001091 | -

Genes: CS_bin_14_GM001092, CS_bin_14_GM001093, CS_bin_14_GM001095, CS_bin_14_GM001533, CS_bin_14_GM001091, CS_bin_14_GM001090, CS_bin_14_GM000105, CS_bin_14_GM001094, CS_bin_14_GM001296